Pseudomonas aeruginosa PAO1 SEED model (binfalse/BiVeS-SBML): n-Phenylalkanoic acid degradation
Organism: Pseudomonas aeruginosa PAO1
8 reactions and 14 genes.

1. Hexanoyl-CoA:acetyl-CoA C-acyltransferase (rxn03248), EC 2.3.1.16
   Acetyl-CoA + Hexanoyl-CoA <-> CoA + 3-Oxooctanoyl-CoA  (cytosol)
   Genes: (peg.1737) or (peg.2001) or (peg.2940) or (peg.3013) or (peg.3454) or (peg.3924) or (peg.4783)

2. Lauroyl-CoA:acetyl-CoA C-acyltransferase (rxn06510), EC 2.3.1.16
   Acetyl-CoA + Lauroyl-CoA <-> CoA + 3-Oxotetradecanoyl-CoA  (cytosol)
   Genes: (peg.1737) or (peg.2001) or (peg.2940) or (peg.3013) or (peg.3454) or (peg.3924) or (peg.4783)

3. Palmitate:CoA ligase (AMP-forming) (rxn00947), EC 6.2.1.3
   ATP + CoA + H+ + Palmitate -> PPi + AMP + Palmitoyl-CoA  (cytosol)
   Genes: (peg.1618) or (peg.2557) or (peg.3299 and peg.3300) or (peg.3859)

4. myristoyl-CoA:acetylCoA C-myristoyltransferase (rxn02804), EC 2.3.1.16
   Acetyl-CoA + Myristoyl-CoA <-> CoA + 3-Oxopalmitoyl-CoA  (cytosol)
   Genes: (peg.1737) or (peg.2001) or (peg.2940) or (peg.3013) or (peg.3454) or (peg.3924) or (peg.4783)

5. Acetyl-CoA:acetyl-CoA C-acetyltransferase (rxn00874), EC 2.3.1.9
   Acetyl-CoA + Butyryl-CoA <-> CoA + 3-Oxohexanoyl-CoA  (cytosol)
   Genes: (peg.1737) or (peg.2001) or (peg.2553) or (peg.2940) or (peg.3013) or (peg.3454) or (peg.3589) or (peg.3924) or (peg.4783)

6. Decanoyl-CoA:acetyl-CoA C-acyltransferase (rxn03243), EC 2.3.1.16
   Acetyl-CoA + Decanoyl-CoA <-> CoA + 3-Oxododecanoyl-CoA  (cytosol)
   Genes: (peg.1737) or (peg.2001) or (peg.2940) or (peg.3013) or (peg.3454) or (peg.3924) or (peg.4783)

7. Acetyl-CoA:acetyl-CoA C-acetyltransferase (rxn00178), EC 2.3.1.9
   2 Acetyl-CoA <-> CoA + Acetoacetyl-CoA  (cytosol)
   Genes: (peg.1737) or (peg.2001) or (peg.2553) or (peg.2940) or (peg.3013) or (peg.3454) or (peg.3589) or (peg.3924) or (peg.4783)

8. Octanoyl-CoA:acetyl-CoA C-acyltransferase (rxn02680), EC 2.3.1.16
   Acetyl-CoA + Octanoyl-CoA <-> CoA + 3-Oxodecanoyl-CoA  (cytosol)
   Genes: (peg.1737) or (peg.2001) or (peg.2940) or (peg.3013) or (peg.3454) or (peg.3924) or (peg.4783)